Fructose Metabolism (SMP0424930)

Organism: Haemophilus sputorum CCUG 13788
Category: Metabolite Pathway / Metabolic
Propagated by homology from SMP0000930

Description
Fructose metabolism begins with the transport of Beta-D-fructofuranose through a fructose PTS permease, resulting in a Beta-D-fructofuranose 1-phosphate. This compound is phosphorylated by an ATP driven 1-phosphofructokinase resulting in a fructose 1,6-biphosphate. This compound can either react with a fructose bisphosphate aldolase class 1 resulting in D-glyceraldehyde 3-phosphate and a dihydroxyacetone phosphate or through a fructose biphosphate aldolase class 2 resulting in a D-glyceraldehyde 3-phosphate. This compound can then either react in a reversible triosephosphate isomerase resulting in a dihydroxyacetone phosphate or react with a phosphate through a NAD dependent Glyceraldehyde 3-phosphate dehydrogenase resulting in a glyceric acid 1,3-biphosphate. This compound is desphosphorylated by a phosphoglycerate kinase resulting in a 3-phosphoglyceric acid.This compound in turn can either react with a 2,3-bisphosphoglycerate-independent phosphoglycerate mutase or a 2,3-bisphosphoglycerate-independent phosphoglycerate mutase resulting in a 2-phospho-D-glyceric acid. This compound interacts with an enolase resulting in a phosphoenolpyruvic acid and water. Phosphoenolpyruvic acid can react either through a AMP driven phosphoenoylpyruvate synthase or a ADP driven pyruvate kinase protein complex resulting in a pyruvic acid. Pyruvic acid reacts with CoA through a NAD driven pyruvate dehydrogenase complex resulting in a carbon dioxide and a Acetyl-CoA which gets incorporated into the TCA cycle pathway.